Nitrogen metabolism in Mogibacterium timidum ATCC 33093
Subsystem of EMBL GEMs Mogibacterium timidum ATCC 33093, a genome-scale metabolic model of Mogibacterium timidum ATCC 33093. It holds 4 reactions and 5 genes.
The model file names no subsystems; reactions are grouped by the subsystem or pathway that their identifiers have in BiGG, VMH, KEGG or MetaCyc, so a group may be only a fragment of its pathway.

reaction | equation | compartment | EC | gene rule | PMID
ALLTN: Allantoinase | Allantoin + H2O → Allantoate + H+ | cytosol | 3.5.2.5 | allB [WP_036379718_1] | -
CBMKr: Carbamate kinase | ATP + CO2 + Ammonium ⇌ ADP + Carbamoyl phosphate + 2 H+ | cytosol | 2.7.2.2 | arcC [WP_009644069_1] | -
NORRDX: Nitric oxide reductase (rubredoxin) | 2 H+ + 2 Nitric oxide + 2 Rubredoxin reduced → H2O + Nitrous oxide + 2 Rubredoxin oxidized | cytosol | - | (rd [WP_009643306_1] and HMPREF0581_RS04680 [WP_036380849_1]) or (HMPREF0581_RS08110 [WP_009644236_1] and HMPREF0581_RS04680 [WP_036380849_1]) | -
OXAMTC: Oxamate transcarbamoylase | Oxalureate + Phosphate → Carbamoyl phosphate + Oxamate | cytosol | 2.1.3.5 | - | -

Genes: allB, arcC, rd, HMPREF0581_RS04680, HMPREF0581_RS08110